Naphthalene degradation in Polymorphum gilvum SL003B-26A1
Subsystem of KBase model GCF_000192745.1, a genome-scale metabolic model of Polymorphum gilvum SL003B-26A1. It holds 3 reactions and 1 gene.
The model file names no subsystems; reactions are grouped by the subsystem or pathway that their identifiers have in BiGG, VMH, KEGG or MetaCyc, so a group may be only a fragment of its pathway.

- NADH + O2 + 2 H+ + 3-Methylsalicylate => H2O + NAD + CO2 + 3-Methylcatechol in the cytosol. salicylate,NADH:oxygen oxidoreductase (1-hydroxylating,decarboxylating) (EC 1.14.13.1), encoded by SL003B_RS08195.
- NADH + O2 + 2 H+ + m-Cresotic acid => H2O + NAD + CO2 + 4-Methylcatechol in the cytosol. salicylate,NADH:oxygen oxidoreductase (1-hydroxylating,decarboxylating) (EC 1.14.13.1), encoded by SL003B_RS08195.
- NADH + O2 + 2 H+ + 4-Hydroxymethylsalicylate => H2O + NAD + CO2 + 4-Hydroxymethylcatechol in the cytosol. salicylate,NADH:oxygen oxidoreductase (1-hydroxylating,decarboxylating) (EC 1.14.13.1), encoded by SL003B_RS08195.